Fructose and mannose metabolism in Acinetobacter baumannii ABNIH4
Subsystem of AGORA2 Acinetobacter baumannii ABNIH4, a genome-scale metabolic model of Acinetobacter baumannii ABNIH4, version 2.01. It holds 3 reactions and 4 genes.

1. D-Fructose 1-Phosphate D-Glyceraldehyde-3-Phosphate-Lyase, EC 4.1.2.13
   D-Fructose 1-phosphate <=> Dihydroxyacetone phosphate + D-Glyceraldehyde  (cytosol)
   Genes: ABNIH4_RS24750

2. Phosphomannomutase, EC 5.4.2.8
   D-Mannose 1-phosphate <=> D-Mannose 6-phosphate  (cytosol)
   Genes: ABNIH4_RS32045 or ABNIH4_RS21350

3. Mannose-6-Phosphate Isomerase, EC 5.3.1.8
   D-Mannose 6-phosphate <=> D-Fructose 6-phosphate  (cytosol)
   Genes: ABNIH4_RS21470